One subsystem of Shewanella_halifaxensis_HAW-EB4_SEED_model (yw595/SEED), a genome-scale metabolic model of Shewanella halifaxensis: 9 reactions and 12 genes.

1. L-Glutamine amidohydrolase, EC 3.5.1.38
   H2O + L-Glutamine -> NH3 + L-Glutamate  (cytosol)
   Genes: (peg.1224) or (peg.2854)

2. L-Glutamate:ammonia ligase (ADP-forming), EC 6.3.1.2
   ATP + NH3 + L-Glutamate -> ADP + Phosphate + L-Glutamine + H+  (cytosol)
   Genes: (peg.2700) or (peg.371)

3. L-Glutamate:ferredoxin oxidoreductase (transaminating), EC 1.4.7.1
   2 L-Glutamate + 2 Oxidizedferredoxin <-> 2-Oxoglutarate + L-Glutamine + 2 H+ + 2 Reducedferredoxin  (cytosol)
   Genes: peg.2610

4. L-Glutamate:NAD+ oxidoreductase (deaminating), EC 1.4.1.2
   H2O + NAD + L-Glutamate <-> NADH + NH3 + 2-Oxoglutarate + H+  (cytosol)
   Genes: peg.2475

5. L-Aspartate:2-oxoglutarate aminotransferase, EC 2.6.1.1
   2-Oxoglutarate + L-Aspartate <-> L-Glutamate + Oxaloacetate  (cytosol)
   Genes: peg.2150

6. L-Glutamate racemase, EC 5.1.1.3
   L-Glutamate <-> D-Glutamate  (cytosol)
   Genes: peg.4347

7. L-Glutamate:NADP+ oxidoreductase (transaminating), EC 1.4.1.13
   NADP + 2 L-Glutamate <-> NADPH + 2-Oxoglutarate + L-Glutamine + H+  (cytosol)
   Genes: peg.3459

8. L-aspartate:L-glutamine amido-ligase (AMP-forming), EC 6.3.5.4
   H2O + ATP + L-Aspartate + L-Glutamine -> PPi + AMP + L-Glutamate + L-Asparagine  (cytosol)
   Genes: peg.1762

9. L-Asparagine amidohydrolase, EC 3.5.1.38
   H2O + L-Asparagine -> NH3 + L-Aspartate  (cytosol)
   Genes: (peg.2136) or (peg.96)

Genes: peg.1224, peg.2854, peg.2700, peg.371, peg.4347, peg.2475, peg.2150, peg.2610, peg.1762, peg.2136, peg.96, peg.3459

Subsystem: Glutamine, Glutamate, Aspartate and Asparagine Biosynthesis